A KEGG organism pathway
Organism: Sphingomonas sp. M1-B02 (Prokaryotes > Bacteria > Alphaproteobacteria > Sphingomonas)
Derived from the reference map by orthology, which does not show that the pathway is active here.
Only part of this genome's gene assignments is listed here.

## Interactions and regulation (reference wiring, genes placed by orthology)
* Key: -> activation, -| inhibition, => induced expression, =| repressed expression, --- binding, -+- dissociation, ..> indirect effect, -/- lost interaction, ... state change.
* OKW87_01380 [cheA] -> cheB (phosphorylation)

## Genes
* OKW87_01400: protein-glutamate O-methyltransferase CheR [K00575; EC 2.1.1.80]
* fliG (OKW87_12510): flagellar motor switch protein FliG [K02410]
* fliN (OKW87_12545): flagellar motor switch protein FliN [K02417]
* OKW87_01380: chemotaxis protein CheW [K03407; EC 2.7.13.3]
* cheB (OKW87_01395): two-component system, chemotaxis family, protein-glutamate methylesterase/glutaminase [K03412; EC 3.1.1.61, 3.5.1.44]

Name of this pathway: Bacterial chemotaxis - Sphingomonas sp. M1-B02
KEGG pathway spmb02030
Class: Cellular Processes > Cell motility

Chemotaxis is the process by which cells sense chemical gradients in their environment and then move towards more favorable conditions. In chemotaxis, events at the receptors control autophosphorylation of the CheA histidine kinase, and the phosphohistidine is the substrate for the response regulator CheY, which catalyzes the transfer of the phosphoryl group to a conserved aspartate. The resulting CheY-P can interact with the switch mechanism in the motor. This interaction causes a change in behavior, such as in direction or speed of rotation of flagella.
